One subsystem of AGORA2 Enterococcus gallinarum EG2, a genome-scale metabolic model of Enterococcus gallinarum EG2, version 2.01: 19 reactions and 27 genes.

1. acetate kinase, EC 2.7.2.1
   Acetate + ATP ⇌ Acetyl phosphate + ADP  (cytosol)
   Genes: g.2381.peg.1264

2. phosphotransacetylase, EC 2.3.1.8
   Acetyl-CoA + phosphate ⇌ Acetyl phosphate + CoA  (cytosol)
   Genes: g.2381.peg.441

3. acetoin dehydrogenase, EC 1.1.1.5
   (R)-Acetoin + NAD+ → Diacetyl + H+ + NADH  (cytosol)
   Genes: g.2381.peg.557

4. alcohol dehydrogenase (glycerol), EC 1.1.1.1
   D-Glyceraldehyde + H+ + NADH ⇌ Glycerol + NAD+  (cytosol)
   Genes: g.2381.peg.527 or g.2381.peg.1511

5. alcohol dehydrogenase (butanol), EC 1.1.1.-
   butanol + NAD+ ⇌ Butanal + H+ + NADH  (cytosol)
   Genes: g.2381.peg.1768 or g.2381.peg.1621

6. Dihydroxyacetone phosphotransferase, EC 2.7.1.121
   glycerone + Phosphoenolpyruvate → Dihydroxyacetone phosphate + Pyruvate  (cytosol)
   Genes: ((g.2381.peg.1007)) or ((g.2381.peg.1007)) or ((g.2381.peg.1346)) or ((g.2381.peg.1467))

7. Methylglyoxal Synthase, EC 4.2.3.3
   Dihydroxyacetone phosphate → methylglyoxal + phosphate  (cytosol)
   Genes: g.2381.peg.1797

8. Lactoylglutathione Lyase, EC 4.4.1.5
   Reduced glutathione + methylglyoxal → (R)-S-lactoylglutathionate(1-)  (cytosol)
   Genes: g.2381.peg.721

9. Hydroxyacylglutathione Hydrolase, EC 3.1.2.6
   H2O + (R)-S-lactoylglutathionate(1-) → Reduced glutathione + H+ + D-lactate  (cytosol)
   Genes: g.2381.peg.334

10. pyruvate formate lyase, EC 2.3.1.54
   CoA + Pyruvate → Acetyl-CoA + Formate  (cytosol)
   Genes: ((g.2381.peg.827)) or ((g.2381.peg.523))

11. acetaldehyde dehydrogenase (acetylating), EC 1.2.1.10
   Acetaldehyde + CoA + NAD+ ⇌ Acetyl-CoA + H+ + NADH  (cytosol)
   Genes: g.2381.peg.1511

12. Acetyl-CoA:carbon-dioxide ligase (ADP-forming), EC 6.4.1.2
   Acetyl-CoA + Carboxybiotin-carboxyl-carrier protein → Holocarboxylase (biotin covalent bound to Lys residue of apoC) + Malonyl-CoA  (cytosol)
   Genes: (g.2381.peg.154) and (g.2381.peg.32)

13. Pyruvate-flavodoxin oxidoreductase (EC 1.2.7.-), EC 1.2.7.1
   Acetyl-CoA + CO2 + Reduced ferredoxin ⇌ CoA + Oxidized ferredoxin + H+ + Pyruvate  (cytosol)
   Genes: g.2381.peg.2268

14. pyruvate oxidase, EC 1.2.3.3
   H+ + O2 + phosphate + Pyruvate → Acetyl phosphate + CO2 + Hydrogen peroxide  (cytosol)
   Genes: g.2381.peg.881

15. S lactate acetaldehyde lyase formate forming
   L-lactate → Acetaldehyde + Formate  (cytosol)
   Genes: g.2381.peg.1242 or g.2381.peg.1510

16. L-Lactate dehydrogenase, irreversible
   2 Ferricytochrome c + L-lactate → 2 Ferrocytochrome C + 2 H+ + Pyruvate  (cytosol)
   Genes: g.2381.peg.2215 or g.2381.peg.1024 or g.2381.peg.1631

17. L-Lactate dehydrogenase (ubiquinone), EC 1.1.2.3
   L-lactate + Ubiquinone-8 → Pyruvate + Ubiquinol-8  (cytosol)
   Genes: g.2381.peg.1631 or g.2381.peg.1024 or g.2381.peg.2215

18. L-Lactate dehydrogenase (menaquinone), EC 1.1.2.3
   L-lactate + Menaquinone 8 → Menaquinol 8 + Pyruvate  (cytosol)
   Genes: g.2381.peg.1024 or g.2381.peg.2215 or g.2381.peg.1631

19. Pyrophosphate:acetate phosphotransferase
   Acetate + Diphosphate → Acetyl phosphate + phosphate  (cytosol)
   Genes: g.2381.peg.2094 or g.2381.peg.2817 or g.2381.peg.2164

Genes: g.2381.peg.1511, g.2381.peg.154, g.2381.peg.32, g.2381.peg.1264, g.2381.peg.557, g.2381.peg.527, g.2381.peg.1768, g.2381.peg.1621, g.2381.peg.1007, g.2381.peg.1346, g.2381.peg.1467, g.2381.peg.334, g.2381.peg.1242, g.2381.peg.1510, g.2381.peg.721, g.2381.peg.2215, g.2381.peg.1024, g.2381.peg.1631, g.2381.peg.1797, g.2381.peg.827, g.2381.peg.523, g.2381.peg.2268, g.2381.peg.2094, g.2381.peg.2817, g.2381.peg.2164, g.2381.peg.441, g.2381.peg.881

Subsystem: Pyruvate metabolism